superpathway of N-acetylglucosamine, N-acetylmannosamine and N-acetylneuraminate degradation in an organism or community that the file does not name
Subsystem of metaCyc (sthiele/pyasp), a genome-scale metabolic model of an organism or community that the file does not name. It holds 5 reactions.
The model file names no subsystems; reactions are grouped by the subsystem or pathway that their identifiers have in BiGG, VMH, KEGG or MetaCyc, so a group may be only a fragment of its pathway.

1. D-Mannitol:NAD+ 2-oxidoreductase
   N-acetylneuraminate: C11H18NO9 <=> N-acetyl-D-mannosamine: C8H15NO6 + pyruvate: C3H3O3  (CCO-CYTOSOL)

2. ATP:N-acyl-D-mannosamine 6-phosphotransferase
   N-acetyl-D-mannosamine: C8H15NO6 + ATP: C10H13N5O13P3 <=> 2 H+: H + N-acetyl-D-mannosamine-6-phosphate: C8H14NO9P + ADP: C10H12N5O10P2  (CCO-CYTOSOL)

3. N-Acetyl-D-glucosamine 6-phosphate 2-epimerase
   N-acetyl-D-mannosamine-6-phosphate: C8H14NO9P <=> N-acetyl-D-glucosamine-6-phosphate: C8H14NO9P  (CCO-CYTOSOL)

4. N-Acetyl-D-glucosamine-6-phosphate amidohydrolase
   H2O: H2O + N-acetyl-D-glucosamine-6-phosphate: C8H14NO9P <=> D-glucosamine-6-phosphate: C6H13NO8P + acetate: C2H3O2  (CCO-CYTOSOL)

5. 2-amino-2-deoxy-D-glucose-6-phosphate aminohydrolase (ketol isomerizing)
   H2O: H2O + D-glucosamine-6-phosphate: C6H13NO8P <=> H+: H + ammonia: H3N + D-fructose-6-phosphate: C6H11O9P  (CCO-CYTOSOL)